# Cardiolipin Biosynthesis CL(14:0/20:5(5Z,8Z,11Z,14Z,17Z)/16:1(9Z)/20:4(5Z,8Z,11Z,14Z)) (SMP0276675)

Organism: Mus musculus
Category: Metabolite Pathway / Metabolic

## Description
Cardiolipin (CL) is an important component of the inner mitochondrial membrane where it constitutes about 20% of the total lipid composition. It is essential for the optimal function of numerous enzymes that are involved in mitochondrial energy metabolism (Wikipedia). Cardiolipin biosynthesis occurs mainly in the mitochondria, but there also exists an alternative synthesis route for CDP-diacylglycerol that takes place in the endoplasmic reticulum. This second route may supplement this pathway. All membrane-localized enzymes are coloured dark green in the image. First, dihydroxyacetone phosphate (or glycerone phosphate) from glycolysis is used by the cytosolic enzyme glycerol-3-phosphate dehydrogenase [NAD(+)] to synthesize sn-glycerol 3-phosphate. Second, the mitochondrial outer membrane enzyme glycerol-3-phosphate acyltransferase esterifies an acyl-group to the sn-1 position of sn-glycerol 3-phosphate to form 1-acyl-sn-glycerol 3-phosphate (lysophosphatidic acid or LPA). Third, the enzyme 1-acyl-sn-glycerol-3-phosphate acyltransferase converts LPA into phosphatidic acid (PA or 1,2-diacyl-sn-glycerol 3-phosphate) by esterifying an acyl-group to the sn-2 position of the glycerol backbone. PA is then transferred to the inner mitochondrial membrane to continue cardiolipin synthesis. Fourth, magnesium-dependent phosphatidate cytidylyltransferase catalyzes the conversion of PA into CDP-diacylglycerol. Fifth, CDP-diacylglycerol--glycerol-3-phosphate 3-phosphatidyltransferase synthesizes phosphatidylglycerophosphate (PGP). Sixth, phosphatidylglycerophosphatase and protein-tyrosine phosphatase dephosphorylates PGP to form phosphatidylglycerol (PG). Last, cardiolipin synthase catalyzes the synthesis of cardiolipin by transferring a phosphatidyl group from a second CDP-diacylglycerol to PG. It requires a divalent metal cation cofactor.

## References
PMID 3027100, PMID 3755721, PMID 3015943, PMID 1721057, PMID 16682971, PMID 16141072